One subsystem of AGORA2 Citrobacter freundii str ballerup 7851 39, a genome-scale metabolic model of Citrobacter freundii str ballerup 7851 39, version 2.01: 13 reactions and 24 genes.

1. S-Alkyl-L-cysteine S-oxide alkyl-sulfenate-lyase
   S-Alkyl-L-cysteine S-oxide <-> 2-aminoacrylic acid + Alkyl sulfenate  (cytosol)
   Genes: CFB_RS15290 or WP_016155600.1 or WP_016157474.1 or CFB_RS22115

2. Adenosine phosphosulfate reductase (Menaquinol), EC 1.8.4.8
   Menaquinol 8 + Phosphoadenosine phosphosulfate -> 2 H+ + Menaquinone 8 + adenosine 3,5-bismonophosphate(4-) + Sulfite  (cytosol)
   Genes: 670484.3.2746_12.peg

3. 3-Phosphoadenylylsulfate:triglucosyl-1-O-alkyl-2-O-acylglycerol 6-sulfotransferase
   alpha-D-Glucosyl-1,6-alpha-D-glucosyl-1,6-alpha-D-glucosyl-1,3-1-O- alkyl-2-O-acylglycerol + Phosphoadenosine phosphosulfate <-> 6-Sulfo-alpha-D-glucosyl-1,6-alpha-D-glucosyl-1,6-alpha-D-glucosyl- 1,3-1-O-alkyl-2-O-acylglycerol + H+ + adenosine 3,5-bismonophosphate(4-)  (cytosol)
   Genes: WP_019077700.1

4. sulfite reductase (NADPH2), EC 1.8.1.2
   5 H+ + 3 NADPH + Sulfite -> 3 H2O + Hydrogen sulfide + 3 NADP+  (cytosol)
   Genes: 670484.3.2747_14.peg or 670484.3.2748_15.peg

5. Thiosulfate Sulfurtransferase, EC 2.8.1.1
   hydrogen cyanide + thiosulfate(2-) <-> H+ + Sulfite + thiocyanate  (cytosol)
   Genes: CFB_RS20325
   MetaNetX MNXR68599

6. thiol-containing-reductant:hydroperoxide oxidoreductase
   2 Aryl thiol + Hydroperoxide <-> H2O + alcohol + Oxidized thiol-containing reductant (R-S-S-R)  (cytosol)
   Genes: WP_019076792.1 or WP_072034349.1 or WP_003835095.1 or JMV71_RS18140

7. 2-mercaptoethanesulfonate,acetoacetate:NADP+ oxidoreductase
   Acetoacetate + Coenzyme M + NADP+ <-> CO2 + NADPH + 2-(2-Oxopropylthio)ethanesulfonate  (cytosol)
   Genes: WP_016152427.1

8. S-Methyl-3-phospho-1-thio-D-glycerate phosphohydrolase
   H2O + S-Methyl-3-phospho-1-thio-D-glycerate <-> H+ + S-Methyl-1-thio-D-glycerate + phosphate  (cytosol)
   Genes: WP_019078155.1 or CFB_RS20510

9. Sulfate adenyltransferase, EC 2.7.7.4
   ATP + GTP + H2O + sulfate -> 5-adenylyl sulfate(2-) + GDP + phosphate + Diphosphate  (cytosol)
   Genes: CFB_RS14005 and (WP_003034152.1 or CFB_RS14010)
   MetaNetX MNXR69878

10. Taurine dioxygenase, EC 1.14.11.17
   2-Oxoglutarate + O2 + Taurine -> Aminoacetaldehyde + CO2 + H+ + Sulfite + Succinate  (cytosol)
   Genes: CFB_RS00605
   MetaNetX MNXR69939

11. FMN-dependent monooxygenase taurine
   Reduced FMN + O2 + Taurine -> Aminoacetaldehyde + FMN + H2O + H+ + Sulfite  (cytosol)
   Genes: CFB_RS03540 or WP_016156131.1
   MetaNetX MNXR82821

12. AMP,sulfite:thioredoxin-disulfide oxidoreductase(adenosine-5-phosphosulfate-forming), EC 1.8.4.10
   H2O + Phosphoadenosine phosphosulfate + Reduced thioredoxin -> AMP + 2 H+ + phosphate + Sulfite + Oxidized thioredoxin  (cytosol)
   Genes: unknown gene and CFB_RS14060
   MetaNetX MNXR81713

13. Thioredoxin reductase (EC 1.8.1.9)
   H+ + NADPH + Oxidized thioredoxin <-> NADP+ + Reduced thioredoxin  (cytosol)
   Genes: CFB_RS03280
   MetaNetX MNXR84310

Genes: CFB_RS15290, WP_016155600.1, WP_016157474.1, CFB_RS22115, 670484.3.2746_12.peg, WP_019076792.1, WP_072034349.1, WP_003835095.1, JMV71_RS18140, WP_016152427.1, WP_019078155.1, CFB_RS20510, CFB_RS14060, CFB_RS14005, WP_003034152.1, CFB_RS14010, 670484.3.2747_14.peg, 670484.3.2748_15.peg, CFB_RS00605, CFB_RS03540, WP_016156131.1, WP_019077700.1, CFB_RS20325, CFB_RS03280

Subsystem: Sulfur metabolism